2702.153 (emmamglass/bacterialvaginosis_interactions): Cysteine and methionine metabolism
Organism: Gardnerella vaginalis
16 reactions and 17 genes.
The model file names no subsystems; reactions are grouped by the subsystem or pathway that their identifiers have in BiGG, VMH, KEGG or MetaCyc, so a group may be only a fragment of its pathway.
The model names genes by KEGG entries, such as gva:HMPREF0424_0220. These are probably homologs, not this organism's own genes.

1. 5'-methylthioadenosine nucleosidase, EC 3.2.2.16, 3.2.2.9
   5-Methylthioadenosine + H2O <-> 5-Methylthio-D-ribose + Adenine  (cytosol)
   Genes: gva:HMPREF0424_0220

2. S-Adenosyl-L-homocysteine homocysteinylribohydrolase, EC 3.2.2.9
   H2O + S-Adenosyl-homocysteine <-> S-Ribosylhomocysteine + Adenine  (cytosol)
   Genes: gva:HMPREF0424_0220

3. (R)-2-hydroxyacid:NAD+ oxidoreductase, EC 1.1.1.272, 1.1.1.337
   (2R)-3-Sulfolactate + NAD <-> NADH + H+ + 3-Sulfopyruvate  (cytosol)
   Genes: gva:HMPREF0424_0584

4. L-Cysteate:2-oxoglutarate aminotransferase, EC 2.6.1.1
   L-Cysteate + 2-Oxoglutarate <-> 3-Sulfopyruvate + L-Glutamate  (cytosol)
   Genes: gva:HMPREF0424_1220

5. 3-Sulfino-L-Alanine:2-Oxoglutarate Aminotransferase, EC 2.6.1.1
   3-Sulfinoalanine + 2-Oxoglutarate <-> 3-Sulfinopyruvate + L-Glutamate  (cytosol)
   Genes: gva:HMPREF0424_1220

6. CGT, EC 2.6.1.1, 2.6.1.3
   Mercaptopyruvate + L-Glutamate <-> L-Cysteine + 2-Oxoglutarate  (cytosol)
   Genes: gva:HMPREF0424_1220

7. Serine Acetyltransferase, EC 2.3.1.30
   Acetyl-CoA + L-Serine <-> O-Acetyl-L-serine + CoA  (cytosol)
   Genes: mpl:Mpal_1220

8. Cysteine Synthase, EC 2.5.1.47, 2.5.1.65
   H2S + O-Acetyl-L-serine -> Acetate + L-Cysteine  (cytosol)
   Genes: pfla:Pflav_073950

9. L-Serine hydro-lyase (deaminating), EC 4.3.1.17
   L-Serine <-> Dehydroalanine + H2O  (cytosol)
   Genes: gva:HMPREF0424_0569

10. Homoserine O-Succinyltransferase, EC 2.3.1.46
   Succinyl-CoA + L-Homoserine -> O-Succinyl-L-homoserine + CoA  (cytosol)
   Genes: gva:HMPREF0424_0141

11. Acetyl-CoA:L-homoserine O-acetyltransferase, EC 2.3.1.31
   Acetyl-CoA + L-Homoserine -> CoA + O-Acetyl-L-homoserine  (cytosol)
   Genes: gva:HMPREF0424_0141

12. O-Acetyl-L-Homoserine:Hydrogen Sulfide S-(3-Amino-3-Carboxypropyl)Transferase, EC 2.5.1.49, 4.2.99.10
   H2S + O-Acetyl-L-homoserine -> Acetate + Homocysteine  (cytosol)
   Genes: gva:HMPREF0424_0640

13. 5-Methyltetrahydropteroyltriglutamate---Homocysteine S-Methyltransferase, EC 2.1.1.14
   Homocysteine + 5-Methyltetrahydropteroyltri-L-glutamate -> Tetrahydropteroyltri-L-glutamate + L-Methionine  (cytosol)
   Genes: gva:HMPREF0424_0934

14. Methionine Adenosyltransferase, EC 2.5.1.6
   L-Methionine + H2O + ATP -> Phosphate + PPi + S-Adenosyl-L-methionine + H+  (cytosol)
   Genes: geq:CG018_04705 or gvg:HMPREF0421_20762 or absi:A9CBEGH2_04770

15. DNA (cytosine-5-)-methyltransferase, EC 2.1.1.37
   S-Adenosyl-L-methionine + DNA cytosine <-> S-Adenosyl-homocysteine + DNA 5-methylcytosine + H+  (cytosol)
   Genes: rch:RUM_11950 or blau:DQQ01_14690 or ank:AnaeK_3948 or mani:DP067_03585

16. 5-Methyltetrahydrofolate:L-homocysteine S-methyltransferase, EC 2.1.1.13
   Homocysteine + 5-Methyltetrahydrofolate <-> L-Methionine + Tetrahydrofolate  (cytosol)
   Genes: daa:AKL17_2636

Genes: rch:RUM_11950, blau:DQQ01_14690, ank:AnaeK_3948, mani:DP067_03585, gva:HMPREF0424_0220, geq:CG018_04705, gvg:HMPREF0421_20762, absi:A9CBEGH2_04770, gva:HMPREF0424_0934, daa:AKL17_2636, gva:HMPREF0424_1220, gva:HMPREF0424_0584, mpl:Mpal_1220, gva:HMPREF0424_0640, gva:HMPREF0424_0569, gva:HMPREF0424_0141, pfla:Pflav_073950